filtered-Reactions.tbl (DriesClose/Validation-PaRMMoSaHN): mycolyl-arabinogalactan-peptidoglycan complex biosynthesis
Organism: an organism or community that the file does not name
3 reactions and 1 gene.

1. UDPglucose 4-epimerase (rxn00214_c0), EC 5.1.3.2
   UDP-glucose ⇌ UDP-galactose  (cytosol)
   Genes: NOEMGP_01170

2. UDP-N-acetyl-D-glucosamine 4-epimerase (rxn00295_c0), EC 5.1.3.2
   UDP-N-acetylglucosamine ⇌ UDP-N-acetyl-D-galactosamine  (cytosol)
   Genes: NOEMGP_01170

3. dTDPglucose 4-epimerase (rxn02138_c0), EC 5.1.3.2
   dTDPglucose ⇌ dTDP-galactose  (cytosol)
   Genes: NOEMGP_01170